AGORA2 Photorhabdus luminescens NBAII H75HRPL105: CoA synthesis
Organism: Photorhabdus luminescens NBAII H75HRPL105
11 reactions and 10 genes.
Reactions are grouped by the subsystem they have in other AGORA2 strains.

1. 3-methyl-2-oxobutanoate hydroxymethyltransferase, EC 2.1.2.11
   3-methyl-2-oxobutanoate + H2O + 5,10-Methylenetetrahydrofolate -> 2-Dehydropantoate + 5,6,7,8-Tetrahydrofolate  (cytoplasm)
   Genes: X537_RS18755
   MetaNetX MNXR3626

2. 2 dehydropantoate 2 reductase, EC 1.1.1.169
   2-Dehydropantoate + H+ + NADPH <-> NADP+ + (R)-Pantoate  (cytoplasm)
   Genes: X537_RS06240 or X537_RS00700
   MetaNetX MNXR1788

3. pantothenate synthase, EC 6.3.2.1
   beta-alanine + ATP + (R)-Pantoate -> AMP + H+ + (R)-Pantothenate + Diphosphate  (cytoplasm)
   Genes: X537_RS18760
   MetaNetX MNXR4088

4. Pantothenate Kinase, EC 2.7.1.33
   ATP + (R)-Pantothenate -> D-4-Phosphopantothenate + ADP + H+  (cytoplasm)
   Genes: X537_RS15005
   Rhea 16376; KEGG R03018; MetaNetX MNXR103050

5. Phosphopantothenate-Cysteine Ligase, EC 6.3.2.-, 6.3.2.5
   D-4-Phosphopantothenate + ATP + L-cysteine -> N-((R)-4-Phosphopantothenoyl)-L-cysteine + AMP + H+ + Diphosphate  (cytoplasm)
   Genes: X537_RS03295
   Rhea 25159; KEGG R04230; MetaNetX MNXR103120

6. Phosphopantothenoylcysteine Decarboxylase, EC 4.1.1.36
   N-((R)-4-Phosphopantothenoyl)-L-cysteine + H+ -> CO2 + Pantetheine 4-phosphate  (cytoplasm)
   Genes: X537_RS03295 and X537_RS03295
   Rhea 16796; KEGG R03269; MetaNetX MNXR103098

7. Phosphopantetheine Adenylyltransferase (Ec 2.7.7.3)
   ATP + H+ + Pantetheine 4-phosphate -> Dephospho-CoA + Diphosphate  (cytoplasm)
   Genes: X537_RS03345
   MetaNetX MNXR4514

8. Dephospho Coenzyme A Kinase, EC 2.7.1.24
   ATP + Dephospho-CoA -> ADP + CoA + H+  (cytoplasm)
   Genes: X537_RS08220
   Rhea 18248; KEGG R00130; MetaNetX MNXR97762

9. (R)-4-Phosphopantothenate:L-Cysteine Ligase Ec:6.3.2.5
   D-4-Phosphopantothenate + CTP + L-cysteine -> N-((R)-4-Phosphopantothenoyl)-L-cysteine + CMP + H+ + Diphosphate  (cytoplasm)
   Genes: X537_RS03295
   MetaNetX MNXR4400

10. acyl-carrier protein synthase, EC 2.7.8.7
   apoprotein + CoA -> acyl carrier protein + H+ + adenosine 3,5-bismonophosphate(4-)  (cytoplasm)
   Genes: X537_RS10370
   MetaNetX MNXR81542

11. [acyl-carrier-protein] phosphodiesterase, EC 3.1.4.14
   acyl carrier protein + H2O -> apoprotein + H+ + Pantetheine 4-phosphate  (cytoplasm)
   Genes: X537_RS00605
   MetaNetX MNXR81549